Cationic antimicrobial peptide (CAMP) resistance - Bacillus sp. 1s-1
KEGG pathway bacj01503
Organism: Bacillus sp. 1s-1 (Prokaryotes > Bacteria > Bacilli > Bacillus)
Genes are placed on KEGG's reference pathway by orthology. The organism may not use every step.
Only part of this genome's gene assignments is listed here.
Class: Human Diseases > Drug resistance: antimicrobial

Interactions and regulation (reference wiring, genes placed by orthology):
dltD binds dltB.
dltC binds D-Alanine.

Genes:
dltA (CJO35_20280): D-alanine--poly(phosphoribitol) ligase subunit 1 [K03367; EC 6.1.1.13]
dltB (CJO35_20285): D-alanyl-lipoteichoic acid biosynthesis protein DltB [K03739]
dltD (CJO35_20295): D-alanine transfer protein [K03740]
dltC (CJO35_20290): D-alanine--poly(phosphoribitol) ligase subunit 2 [K14188; EC 6.1.1.13]
